Cardiolipin Biosynthesis CL(22:5(4Z,7Z,10Z,13Z,16Z)/18:0/22:5(4Z,7Z,10Z,13Z,16Z)/22:5(7Z,10Z,13Z,16Z,19Z)) (SMP0095345, PW096366)

Organism: Rattus norvegicus
Category: Metabolic

Reactions:
1. NADH + Dihydroxyacetone phosphate + Hydrogen Ion => NAD + Glycerol 3-phosphate; catalysed by Glycerol-3-phosphate dehydrogenase [NAD(+)], cytoplasmic (Gpd1l)
2. Osbondoyl-CoA + Glycerol 3-phosphate => Coenzyme A + LPA(22:5(4Z,7Z,10Z,13Z,16Z)/0:0); catalysed by Glycerol-3-phosphate acyltransferase 2, mitochondrial (Gpat2)
3. Stearoyl-CoA + LPA(22:5(4Z,7Z,10Z,13Z,16Z)/0:0) => Coenzyme A + PA(22:5(4Z,7Z,10Z,13Z,16Z)/18:0); catalysed by 1-acylglycerol-3-phosphate O-acyltransferase 1
4. Transport: PA(22:5(4Z,7Z,10Z,13Z,16Z)/18:0) [Mitochondrial Outer Membrane] => PA(22:5(4Z,7Z,10Z,13Z,16Z)/18:0) [Mitochondrial Inner Membrane]
5. Cytidine triphosphate + PA(22:5(4Z,7Z,10Z,13Z,16Z)/18:0) => CDP-DG(22:5(4Z,7Z,10Z,13Z,16Z)/18:0) + Pyrophosphate; catalysed by Phosphatidate cytidylyltransferase (Cds2); EC 2.7.7.41
6. CDP-DG(22:5(4Z,7Z,10Z,13Z,16Z)/18:0) + Glycerol 3-phosphate => Cytidine monophosphate + PGP(22:5(4Z,7Z,10Z,13Z,16Z)/18:0); catalysed by CDP-diacylglycerol--glycerol-3-phosphate 3-phosphatidyltransferase (Pgs1); EC 2.7.8.5
7. PGP(22:5(4Z,7Z,10Z,13Z,16Z)/18:0) + Water => PG(22:5(4Z,7Z,10Z,13Z,16Z)/18:0) + Phosphate; catalysed by Phosphatidylglycerophosphatase and protein-tyrosine phosphatase 1 (Ptpmt1)
8. PG(22:5(4Z,7Z,10Z,13Z,16Z)/18:0) + CDP-DG(22:5(4Z,7Z,10Z,13Z,16Z)/22:5(7Z,10Z,13Z,16Z,19Z)) => Cytidine monophosphate + CL(22:5(4Z,7Z,10Z,13Z,16Z)/18:0/22:5(4Z,7Z,10Z,13Z,16Z)/22:5(7Z,10Z,13Z,16Z,19Z)); catalysed by Cardiolipin synthase (CMP-forming) (Crls1)

Linked pathways:
Glycolysis via Dihydroxyacetone phosphate

Proteins:
Phosphatidate cytidylyltransferase (Cds2, G3V8W2); Phosphatidylglycerophosphatase and protein-tyrosine phosphatase 1 (Ptpmt1, G3V7B6); CDP-diacylglycerol--glycerol-3-phosphate 3-phosphatidyltransferase (Pgs1, D4A5W8); Cardiolipin synthase (CMP-forming) (Crls1, Q5U2V5); Glycerol-3-phosphate dehydrogenase [NAD(+)] (Gpd1l, D3ZAP9); Glycerol-3-phosphate acyltransferase 2, mitochondrial (Gpat2, D3ZI76); 1-acylglycerol-3-phosphate O-acyltransferase 1

Metabolites:
CDP-DG(22:5(4Z,7Z,10Z,13Z,16Z)/18:0); CDP-DG(22:5(4Z,7Z,10Z,13Z,16Z)/22:5(7Z,10Z,13Z,16Z,19Z)); CL(22:5(4Z,7Z,10Z,13Z,16Z)/18:0/22:5(4Z,7Z,10Z,13Z,16Z)/22:5(7Z,10Z,13Z,16Z,19Z)); Coenzyme A; Cytidine monophosphate; Cytidine triphosphate; Dihydroxyacetone phosphate; Glycerol 3-phosphate; Hydrogen Ion; LPA(22:5(4Z,7Z,10Z,13Z,16Z)/0:0); NAD; NADH; Osbondoyl-CoA; PA(22:5(4Z,7Z,10Z,13Z,16Z)/18:0); PG(22:5(4Z,7Z,10Z,13Z,16Z)/18:0); PGP(22:5(4Z,7Z,10Z,13Z,16Z)/18:0); Phosphate; Pyrophosphate; Stearoyl-CoA; Water

Summary:
Cardiolipin (CL) is an important component of the inner mitochondrial membrane where it constitutes about 20% of the total lipid composition. It is essential for the optimal function of numerous enzymes that are involved in mitochondrial energy metabolism (Wikipedia). Cardiolipin biosynthesis occurs mainly in the mitochondria, but there also exists an alternative synthesis route for CDP-diacylglycerol that takes place in the endoplasmic reticulum. This second route may supplement this pathway. All membrane-localized enzymes are coloured dark green in the image. First, dihydroxyacetone phosphate (or glycerone phosphate) from glycolysis is used by the cytosolic enzyme glycerol-3-phosphate dehydrogenase [NAD(+)] to synthesize sn-glycerol 3-phosphate. Second, the mitochondrial outer membrane enzyme glycerol-3-phosphate acyltransferase esterifies an acyl-group to the sn-1 position of sn-glycerol 3-phosphate to form 1-acyl-sn-glycerol 3-phosphate (lysophosphatidic acid or LPA). Third, the enzyme 1-acyl-sn-glycerol-3-phosphate acyltransferase converts LPA into phosphatidic acid (PA or 1,2-diacyl-sn-glycerol 3-phosphate) by esterifying an acyl-group to the sn-2 position of the glycerol backbone. PA is then transferred to the inner mitochondrial membrane to continue cardiolipin synthesis. Fourth, magnesium-dependent phosphatidate cytidylyltransferase catalyzes the conversion of PA into CDP-diacylglycerol. Fifth, CDP-diacylglycerol--glycerol-3-phosphate 3-phosphatidyltransferase synthesizes phosphatidylglycerophosphate (PGP). Sixth, phosphatidylglycerophosphatase and protein-tyrosine phosphatase dephosphorylates PGP to form phosphatidylglycerol (PG). Last, cardiolipin synthase catalyzes the synthesis of cardiolipin by transferring a phosphatidyl group from a second CDP-diacylglycerol to PG. It requires a divalent metal cation cofactor.